One subsystem of SRR9222363.asm1 (Gibbons-Lab/2021_microbiome_course_data), a genome-scale metabolic model of an organism or community that the file does not name: 5 reactions and 4 genes.
The model file names no subsystems; reactions are grouped by the subsystem or pathway that their identifiers have in BiGG, VMH, KEGG or MetaCyc, so a group may be only a fragment of its pathway.

reaction | equation | compartment | EC | gene rule | PMID
Acetolactate synthase | H+ + Pyruvate + Thiamine diphosphate -> CO2 + Hydroxy ethyl Thiamin diphosphate | cytosol | 2.2.1.6 | k141_144_230 | -
Isocitrate:NADP+ oxidoreductase (decarboxylating) | Isocitrate + Nicotinamide adenine dinucleotide phosphate <-> H+ + Nicotinamide adenine dinucleotide phosphate - reduced + Oxalosuccinate | cytosol | - | k141_84_164 | -
Oxalosuccinate carboxy-lyase (2-oxoglutarate-forming) | H+ + Oxalosuccinate -> 2-Oxoglutarate + CO2 | cytosol | - | k141_84_164 | -
Phosphofructokinase (s7p) | ATP + Sedoheptulose 7-phosphate -> ADP + Sedoheptulose 1,7-bisphosphate + H+ | cytosol | - | k141_86_11 | -
Succinate dehydrogenase dehydrogenase (menaquinone 8 as acceptor) | Flavin adenine dinucleotide oxidized + 2 H+ + Menaquinone 7 + Succinate -> Flavin adenine dinucleotide reduced + Fumarate + Menaquinol 7 | cytosol | - | k141_139_9 | -

Genes: k141_144_230, k141_84_164, k141_86_11, k141_139_9

Subsystem: Energy Production and Conversion